One subsystem of AGORA2 Streptococcus pneumoniae GA47033, a genome-scale metabolic model of Streptococcus pneumoniae GA47033, version 2.01: 13 reactions and 18 genes.

- N-acetylneuraminate -> N-acetyl-D-mannosamine + Pyruvate in the cytosol. N-Acetylneuraminate lyase (EC 4.1.3.3), encoded by SPAR87_RS08700 or SPAR87_RS07210.
- N-acetyl-D-mannosamine + ATP -> N-acetyl-D-mannosamine 6-phosphate(2-) + ADP + proton in the cytosol. N-Acetyl-D-Mannosamine Kinase (EC 2.7.1.60), encoded by SPAR87_RS08695 or SPAR87_RS11445 or SPAR87_RS07185.
- N-acetyl-D-mannosamine 6-phosphate(2-) <-> N-acetyl-D-glucosamine 6-phosphate(2-) in the cytosol. N-acetylmannosamine 6-phosphate epimerase (EC 5.1.3.9), encoded by SPAR87_RS07215 or SPAR87_RS08735.
- N-acetyl-D-glucosamine 6-phosphate(2-) + Water -> Acetate + D-Glucosamine 6-phosphate in the cytosol. N-Acetylglucosamine-6-Phosphate Deacetylase (EC 3.5.1.25), encoded by SPAR87_RS10670.
- D-Glucosamine 6-phosphate + Water -> D-Fructose 6-phosphate + Ammonium in the cytosol. Glucosamine-6-Phosphate Deaminase (EC 3.5.99.6), encoded by SPAR87_RS07520.
- D-Fructose 6-phosphate + L-glutamine -> D-Glucosamine 6-phosphate + L-glutamate in the cytosol. Glutamine-Fructose-6-Phosphate Transaminase (EC 2.6.1.16), encoded by 760828.3.1837.peg.
- N,N-diacetylchitobiose + Water <-> 2 N-acetyl-D-glucosamine in the cytosol. Hexosaminidase (EC 3.2.1.52), encoded by SPAR87_RS03670.
- N-acetylneuraminate + CTP -> CMP-N-acetyl-beta-neuraminate(2-) + Diphosphate in the cytosol. CMP Sialic Acid Synthase (EC 2.7.7.43), encoded by SPAR87_RS07670.
- N-Acetyl-D-glucosamine 1-phosphate + proton + UTP -> Diphosphate + UDP-N-acetyl-alpha-D-glucosamine(2-) in the cytosol. UDP-N-Acetylglucosamine Diphosphorylase (EC 2.7.7.23), encoded by 760828.3.480_5_4.peg.
- UDP-N-acetyl-alpha-D-glucosamine(2-) <-> UDP-N-acetyl-D-mannosamine in the cytosol. UDP-N-acetylglucosamine 2-epimerase (EC 5.1.3.14), no gene assigned.
- UDP-N-acetyl-D-mannosamine + Undecaprenyl diphospho N-acetyl-glucosamine <-> N-Acetyl-beta-D-mannosaminyl-1,4-N-acetyl-D- glucosaminyldiphosphoundecaprenol + proton + UDP in the cytosol. beta-1,4-N-acetylmannosaminyltransferase (EC 2.4.1.187), no gene assigned.
- UDP-N-acetyl-alpha-D-glucosamine(2-) <-> UDP-N-acetyl-D-galactosamine(2-) in the cytosol. UDP-N-Acetylglucosamine 4-Epimerase (EC 5.1.3.7), encoded by SPAR87_RS09640 or SPAR87_RS09460 or SPAR87_RS08405.
- Phosphoenolpyruvate + UDP-N-acetyl-alpha-D-glucosamine(2-) <-> hydrogenphosphate + UDP-N-acetyl-3-O-(1-carboxyvinyl)-D-glucosamine in the cytosol. UDP-N-acetylglucosamine 1-carboxyvinyltransferase (EC 2.5.1.7), encoded by SPAR87_RS06145 or SPAR87_RS10210.

Subsystem: Aminosugar metabolism